One subsystem of BOFsensitivity_HTf1 (jdtibochab/sensitivityAnalysis), a genome-scale metabolic model of an organism or community that the file does not name: 15 reactions and 9 genes.

1. Lactose galactohydrolase, EC 3.2.1.23
   H2O + Lactose -> D-Galactose + alpha-D-glucose  (chloroplast)
   Genes: GL433837.1.286
   Note: No references. Subcellular localization prediction methods determined that the reaction most likely takes place in the Cytoplasm. High gene homology with C. variabilis was determined. Reaction from C. reinhardtii.

2. galactokinase, chloroplast, EC 2.7.1.6
   ATP + D-Galactose -> ADP + alpha-D-Galactose 1-phosphate + H+  (chloroplast)
   Genes: genemark_Scaffold_1519-abinit-gene-0.39
   Note: No references. Subcellular localization prediction methods predicted the enzyme to be localized to the cytoplasm. Gene homology with C. variabilis, C. subellipsoidea, and C. reinhardtii was identified. Reaction from C. reinhardtii.

3. UDP-glucose 4-epimerase, EC 5.1.3.2
   UDP-glucose <-> UDP-galactose  (cytoplasm)
   Genes: maker_Scaffold_332-augustus-gene-0.52
   Note: Rösti et al. found a single UDP-glucose 4-epimerase gene in C. reinhardtii, and they suggest it is a cytosolic enzyme. Gene homology with C. variabilis, C. subellipsoidea, and C. reinhardtii. Reaction from C. reinhardtii.

4. inositol 3-alpha-galactosyltransferase, EC 2.4.1.123
   myo-Inositol + UDP-galactose -> 1-alpha-D-Galactosyl-myo-inositol + H+ + UDP  (cytoplasm)
   Genes: maker_Scaffold_332-augustus-gene-0.46
   Note: No references. Enzyme inferred to be localized in the cytoplasm with neighboring reactions. Gene homology with C. variabilis. Reaction from C. reinhardtii.

5. 1-alpha-D-Galactosyl-myo-inositol:sucrose, EC 2.4.1.82
   1-alpha-D-Galactosyl-myo-inositol + Sucrose -> myo-Inositol + Raffinose  (cytoplasm)
   Genes: maker_Scaffold_2929-augustus-gene-0.12
   Note: No references. Subcellular localization prediction methods predicted the enzyme to be localized to the nucleus. Since a nuclear compartment is not being modelled,  the reaction will be localized to the cytoplasm. Gene homology with C. variabilis and C. subellipsoidea was identified. Reaction from C. reinhardtii.

6. raffinose galactohydrolase, cytosol, EC 3.2.1.22
   H2O + Raffinose -> D-Galactose + Sucrose  (cytoplasm)
   Genes: (augustus_masked_Scaffold_151-abinit-gene-0.1) or (maker_Scaffold_78-snap-gene-0.313)
   Note: Herman et al. used high resolution electron microscopy to determine that alpha-galactosidase in soybean cotyledons are localized on the golgi apparatus before being transported to protein bodies via the cytoplasm. Bassel et al. used various methods to determine that alpha-galactosidase is located in protein storage vacuoles in developing tomato seeds. Feurtado et al. presume that alpha-galactosidases are localized to the cell wall or protein bodies where their substrates are localized. Pierrot et al. measured enzyme activity of alpha-galactosidase in the cell wall of bindweed. Voigt determined

7. galactokinase, EC 2.7.1.6
   ATP + D-Galactose -> ADP + alpha-D-Galactose 1-phosphate + H+  (cytoplasm)
   Genes: genemark_Scaffold_1519-abinit-gene-0.39
   Note: No references. Subcellular localization prediction methods predicted the enzyme to be localized to the cytoplasm. Gene homology with C. variabilis, C. subellipsoidea, and C. reinhardtii was identified. Reaction from C. reinhardtii.

8. galactose oxidase, EC 1.1.3.9
   D-Galactose + O2 -> Hydrogen peroxide + galctn-D  (cytoplasm)
   Genes: maker_Scaffold_76-augustus-gene-0.239
   Note: Whittaker characterized galactose oxidase from Fusarium spp. including its crystal structure and mechanism. Subcellular localization prediction methods predicted the enzyme to be extracellular or to be localized to the vacuole. Since a vacuolar compartment is not being modelled, and the model is concerned only with intracellular reactions, the reaction will be localized to the cytoplasm. Gene homology with C. variabilis was identified. Reaction from Whitaker.

9. raffinose fructohydrolase, EC 3.2.1.26
   H2O + Raffinose -> beta-D-fructose + melib  (cytoplasm)
   Genes: genemark_Scaffold_1826-abinit-gene-0.6
   Note: No references. Enzyme inferred to be localized in the cytoplasm with neighboring reactions. Gene homology with C. variabilis, C. subellipsoidea, and C. reinhardtii. Reaction from C. reinhardtii.

10. melibiose galactohydrolase (glc-A), cytosol, EC 3.2.1.22
   H2O + melib -> D-Galactose + alpha-D-glucose  (cytoplasm)
   Genes: (augustus_masked_Scaffold_151-abinit-gene-0.1) or (maker_Scaffold_78-snap-gene-0.313)
   Note: Herman et al. used high resolution electron microscopy to determine that alpha-galactosidase in soybean cotyledons are localized on the golgi apparatus before being transported to protein bodies via the cytoplasm. Bassel et al. used various methods to determine that alpha-galactosidase is located in protein storage vacuoles in developing tomato seeds. Feurtado et al. presume that alpha-galactosidases are localized to the cell wall or protein bodies where their substrates are localized. Pierrot et al. measured enzyme activity of alpha-galactosidase in the cell wall of bindweed. Voigt determined

11. melibiose galactohydrolase (glc-B), cytosol, EC 3.2.1.22
   H2O + melib -> D-Galactose + beta-D-glucose  (cytoplasm)
   Genes: (augustus_masked_Scaffold_151-abinit-gene-0.1) or (maker_Scaffold_78-snap-gene-0.313)
   Note: Herman et al. used high resolution electron microscopy to determine that alpha-galactosidase in soybean cotyledons are localized on the golgi apparatus before being transported to protein bodies via the cytoplasm. Bassel et al. used various methods to determine that alpha-galactosidase is located in protein storage vacuoles in developing tomato seeds. Feurtado et al. presume that alpha-galactosidases are localized to the cell wall or protein bodies where their substrates are localized. Pierrot et al. measured enzyme activity of alpha-galactosidase in the cell wall of bindweed. Voigt determined

12. 3-O-alpha-D-galactosyl-1D-myo-inositol galactohydrolase, cytosol, EC 3.2.1.22
   1-alpha-D-Galactosyl-myo-inositol + H2O -> D-Galactose + myo-Inositol  (cytoplasm)
   Genes: (augustus_masked_Scaffold_151-abinit-gene-0.1) or (maker_Scaffold_78-snap-gene-0.313)
   Note: Herman et al. used high resolution electron microscopy to determine that alpha-galactosidase in soybean cotyledons are localized on the golgi apparatus before being transported to protein bodies via the cytoplasm. Bassel et al. used various methods to determine that alpha-galactosidase is located in protein storage vacuoles in developing tomato seeds. Feurtado et al. presume that alpha-galactosidases are localized to the cell wall or protein bodies where their substrates are localized. Pierrot et al. measured enzyme activity of alpha-galactosidase in the cell wall of bindweed. Voigt determined

13. stachyose galactohydrolase, cytosol, EC 3.2.1.22
   H2O + stc -> D-Galactose + Raffinose  (cytoplasm)
   Genes: (augustus_masked_Scaffold_151-abinit-gene-0.1) or (maker_Scaffold_78-snap-gene-0.313)
   Note: Herman et al. used high resolution electron microscopy to determine that alpha-galactosidase in soybean cotyledons are localized on the golgi apparatus before being transported to protein bodies via the cytoplasm. Bassel et al. used various methods to determine that alpha-galactosidase is located in protein storage vacuoles in developing tomato seeds. Feurtado et al. presume that alpha-galactosidases are localized to the cell wall or protein bodies where their substrates are localized. Pierrot et al. measured enzyme activity of alpha-galactosidase in the cell wall of bindweed. Voigt determined

14. stachyose fructohydrolase, EC 3.2.1.26
   H2O + stc -> beta-D-fructose + mnt  (cytoplasm)
   Genes: genemark_Scaffold_1826-abinit-gene-0.6
   Note: No references. Enzyme inferred to be localized in the cytoplasm with neighboring reactions. Gene homology with C. variabilis, C. subellipsoidea, and C. reinhardtii. Reaction from C. reinhardtii.

15. manninotriose galactohydrolase, cytosol, EC 3.2.1.22
   H2O + mnt -> D-Galactose + melib  (cytoplasm)
   Genes: (augustus_masked_Scaffold_151-abinit-gene-0.1) or (maker_Scaffold_78-snap-gene-0.313)
   Note: Herman et al. used high resolution electron microscopy to determine that alpha-galactosidase in soybean cotyledons are localized on the golgi apparatus before being transported to protein bodies via the cytoplasm. Bassel et al. used various methods to determine that alpha-galactosidase is located in protein storage vacuoles in developing tomato seeds. Feurtado et al. presume that alpha-galactosidases are localized to the cell wall or protein bodies where their substrates are localized. Pierrot et al. measured enzyme activity of alpha-galactosidase in the cell wall of bindweed. Voigt determined

Genes: maker_Scaffold_2929-augustus-gene-0.12, genemark_Scaffold_1519-abinit-gene-0.39, maker_Scaffold_332-augustus-gene-0.46, GL433837.1.286, maker_Scaffold_332-augustus-gene-0.52, augustus_masked_Scaffold_151-abinit-gene-0.1, maker_Scaffold_78-snap-gene-0.313, genemark_Scaffold_1826-abinit-gene-0.6, maker_Scaffold_76-augustus-gene-0.239

Subsystem: Galactose metabolism